AGORA2 Klebsiella pneumoniae UHKPC04: Glutamate metabolism
Organism: Klebsiella pneumoniae UHKPC04
13 reactions and 18 genes.
Reactions are grouped by the subsystem they have in other AGORA2 strains.

1. D-Glutamate hydro-lyase (cyclizing)
   D-Glutamate ⇌ 5-Oxo-D-proline + Water  (cytoplasm)
   Genes: HK33_RS22715

2. glutamate racemase, EC 5.1.1.3
   D-Glutamate ⇌ L-glutamate  (cytoplasm)
   Genes: 1284823.3.170.peg
   MetaNetX MNXR31606

3. L-Alanine Transaminase, EC 2.6.1.2
   2-Oxoglutarate + L-alanine ⇌ L-glutamate + Pyruvate  (cytoplasm)
   Genes: 1284823.3.1505.peg
   Rhea 19456; KEGG R00258; MetaNetX MNXR95698

4. ATP:L-glutamate 1-phosphotransferase
   ATP + L-glutamate + proton ⇌ ADP + L-Glutamyl 1-phosphate  (cytoplasm)
   Genes: WP_002916508.1 or HK33_RS11025

5. Glutamine Synthetase, EC 6.3.1.2
   ATP + L-glutamate + Ammonium → ADP + L-glutamine + proton + hydrogenphosphate  (cytoplasm)
   Genes: 1284823.3.87_18.peg
   Rhea 16172; KEGG R00253; MetaNetX MNXR100024

6. glutaminase, EC 1.4.1.13, 1.4.7.1, 3.5.1.2, 3.5.1.38, 4.3.3.6, 6.3.4.2, 6.3.5.2, 6.3.5.4, 6.3.5.5
   L-glutamine + Water → L-glutamate + Ammonium  (cytoplasm)
   Genes: 1284823.3.3844.peg
   Rhea 15892; KEGG R00256; MetaNetX MNXR100030

7. Glutamate Decarboxylase, EC 4.1.1.15
   L-glutamate + proton → 4-Aminobutanoate + Carbon dioxide  (cytoplasm)
   Genes: WP_002916576.1
   Rhea 17788; KEGG R00261; MetaNetX MNXR95942

8. 4-aminobutyrate transaminase, EC 2.6.1.19
   4-Aminobutanoate + 2-Oxoglutarate → L-glutamate + Succinic semialdehyde  (cytoplasm)
   Genes: HK33_RS03575 or HK33_RS09815

9. glutamate dehydrogenase (NADP), EC 1.4.1.4
   L-glutamate + Water + Nicotinamide adenine dinucleotide phosphate ⇌ 2-Oxoglutarate + proton + Nicotinamide adenine dinucleotide phosphate - reduced + Ammonium  (cytoplasm)
   Genes: 1284823.3.5246_8.peg
   MetaNetX MNXR82980

10. L-Glutamate:NADP+ oxidoreductase (transaminating), EC 1.4.1.13
   2 L-glutamate + Nicotinamide adenine dinucleotide phosphate ⇌ 2-Oxoglutarate + L-glutamine + proton + Nicotinamide adenine dinucleotide phosphate - reduced  (cytoplasm)
   Genes: (HK33_RS25350 or HK33_RS15315) and HK33_RS25355
   MetaNetX MNXR31609

11. glutamate synthase (NADH2), EC 1.4.1.13
   2-Oxoglutarate + L-glutamine + proton + Nicotinamide adenine dinucleotide - reduced → 2 L-glutamate + Nicotinamide adenine dinucleotide  (cytoplasm)
   Genes: 1284823.3.2325_2.peg or 1284823.3.304_1.peg or 1284823.3.305_2.peg
   MetaNetX MNXR31608

12. 1-pyrroline-5-carboxylate dehydrogenase, EC 1.5.1.12
   1-Pyrroline-5-carboxylate + 2 Water + Nicotinamide adenine dinucleotide → L-glutamate + proton + Nicotinamide adenine dinucleotide - reduced  (cytoplasm)
   Genes: HK33_RS00140
   MetaNetX MNXR69619

13. 1-pyrroline-5-carboxylate dehydrogenase, EC 1.5.1.12
   L-Glutamate 5-semialdehyde + Water + Nicotinamide adenine dinucleotide → L-glutamate + 2 proton + Nicotinamide adenine dinucleotide - reduced  (cytoplasm)
   Genes: HK33_RS00140
   MetaNetX MNXR32297

Genes: HK33_RS03575, HK33_RS09815, 1284823.3.1505.peg, WP_002916508.1, HK33_RS11025, 1284823.3.87_18.peg, WP_002916576.1, 1284823.3.5246_8.peg, HK33_RS22715, 1284823.3.3844.peg, HK33_RS25350, HK33_RS15315, HK33_RS25355, 1284823.3.170.peg, 1284823.3.2325_2.peg, 1284823.3.304_1.peg, 1284823.3.305_2.peg, HK33_RS00140